Purine catabolism in Bacteroides acidifaciens JCM 10556
Subsystem of AGORA2 Bacteroides acidifaciens JCM 10556, a genome-scale metabolic model of Bacteroides acidifaciens JCM 10556, version 2.01. It holds 8 reactions and 7 genes.

reaction | equation | compartment | EC | gene rule | PMID
5aizc decarboxylase | 5-amino-1-(5-phospho-D-ribosyl)imidazole-4-carboxylate + proton -> 5-amino-1-(5-phospho-D-ribosyl)imidazole + Carbon dioxide | cytosol | 4.1.1.21 | (Bacteroides_acidifaciens_JCM_10556__.RAST.CDS.1948 and unknown gene) or Bacteroides_acidifaciens_JCM_10556__.RAST.CDS.1948 | -
5-Nucleotidase (IMP) | Water + IMP -> Inosine + hydrogenphosphate | cytosol | 3.1.3.5, 3.1.3.99 | Bacteroides_acidifaciens_JCM_10556__.RAST.CDS.816 or Bacteroides_acidifaciens_JCM_10556__.RAST.CDS.815 | -
Purine-Nucleoside Phosphorylase (Inosine) | Inosine + hydrogenphosphate <-> Hypoxanthine + alpha-D-Ribose 1-phosphate | cytosol | 2.4.2.1, 2.4.2.15 | Bacteroides_acidifaciens_JCM_10556__.RAST.CDS.1901 or Bacteroides_acidifaciens_JCM_10556__.RAST.CDS.1902 or Bacteroides_acidifaciens_JCM_10556__.RAST.CDS.1670 | -
Purine-Nucleoside Phosphorylase (Deoxyinosine) | Deoxyinosine + hydrogenphosphate <-> 2-Deoxy-D-ribose 1-phosphate + Hypoxanthine | cytosol | 2.4.2.1, 2.4.2.4 | Bacteroides_acidifaciens_JCM_10556__.RAST.CDS.1901 or Bacteroides_acidifaciens_JCM_10556__.RAST.CDS.1902 or Bacteroides_acidifaciens_JCM_10556__.RAST.CDS.1670 | -
Purine-Nucleoside Phosphorylase (Deoxyadenosine) | 2-deoxyadenosine + hydrogenphosphate <-> 2-Deoxy-D-ribose 1-phosphate + Adenine | cytosol | 2.4.2.1 | Bacteroides_acidifaciens_JCM_10556__.RAST.CDS.1670 or Bacteroides_acidifaciens_JCM_10556__.RAST.CDS.1901 or Bacteroides_acidifaciens_JCM_10556__.RAST.CDS.1902 | -
Purine-Nucleoside Phosphorylase (Deoxyguanosine) | Deoxyguanosine + hydrogenphosphate <-> 2-Deoxy-D-ribose 1-phosphate + Guanine | cytosol | 2.4.2.1, 2.4.2.4 | Bacteroides_acidifaciens_JCM_10556__.RAST.CDS.1670 or Bacteroides_acidifaciens_JCM_10556__.RAST.CDS.1901 or Bacteroides_acidifaciens_JCM_10556__.RAST.CDS.1902 | -
Purine-Nucleoside Phosphorylase (Guanosine) | Guanosine + hydrogenphosphate <-> Guanine + alpha-D-Ribose 1-phosphate | cytosol | 2.4.2.1, 2.4.2.15 | Bacteroides_acidifaciens_JCM_10556__.RAST.CDS.1901 or Bacteroides_acidifaciens_JCM_10556__.RAST.CDS.1902 or Bacteroides_acidifaciens_JCM_10556__.RAST.CDS.1670 | -
Xanthine phosphoribosyltransferase, reversible | Diphosphate + Xanthosine 5-phosphate <-> 5-Phospho-alpha-D-ribose 1-diphosphate + Xanthine | cytosol | 2.4.2.22, 2.4.2.8 | Bacteroides_acidifaciens_JCM_10556__.RAST.CDS.4781 | -

Genes: Bacteroides_acidifaciens_JCM_10556__.RAST.CDS.1948, Bacteroides_acidifaciens_JCM_10556__.RAST.CDS.816, Bacteroides_acidifaciens_JCM_10556__.RAST.CDS.815, Bacteroides_acidifaciens_JCM_10556__.RAST.CDS.1670, Bacteroides_acidifaciens_JCM_10556__.RAST.CDS.1901, Bacteroides_acidifaciens_JCM_10556__.RAST.CDS.1902, Bacteroides_acidifaciens_JCM_10556__.RAST.CDS.4781